salinosporamide A biosynthesis in Enterobacter hormaechei
Subsystem of Enterobacter-Hormaechei (paromita98/RECONSTRUCTION-OF-GENOME-SCALE-METABOLIC-MODEL), a genome-scale metabolic model of Enterobacter hormaechei. It holds 12 reactions and 5 genes.

- Phosphate + Adenosine ⇌ Adenine + Ribose 1-phosphate in the cytosol. Adenosine:phosphate alpha-D-ribosyltransferase (EC 2.4.2.1), encoded by NZ_CP035385_1_3541166_3540438 or NZ_CP035385_1_622568_623284.
- Phosphate + Deoxyadenosine ⇌ Adenine + deoxyribose-1-phosphate in the cytosol. Deoxyadenosine:orthophosphate ribosyltransferase (EC 2.4.2.1), encoded by NZ_CP035385_1_3541166_3540438 or NZ_CP035385_1_622568_623284.
- Phosphate + Deoxyguanosine ⇌ Guanine + deoxyribose-1-phosphate in the cytosol. Deoxyguanosine:orthophosphate ribosyltransferase (EC 2.4.2.1), encoded by NZ_CP035385_1_3541166_3540438 or NZ_CP035385_1_619858_621162 or NZ_CP035385_1_622568_623284.
- Phosphate + Guanosine ⇌ Ribose 1-phosphate + Guanine in the cytosol. guanosine:phosphate alpha-D-ribosyltransferase (EC 2.4.2.1), encoded by NZ_CP035385_1_3541166_3540438 or NZ_CP035385_1_622568_623284.
- Phosphate + Inosine ⇌ Ribose 1-phosphate + HYXN in the cytosol. inosine:phosphate alpha-D-ribosyltransferase (EC 2.4.2.1), encoded by NZ_CP035385_1_3541166_3540438 or NZ_CP035385_1_622568_623284.
- Phosphate + Deoxyinosine ⇌ HYXN + deoxyribose-1-phosphate in the cytosol. Deoxyinosine:orthophosphate ribosyltransferase (EC 2.4.2.1), encoded by NZ_CP035385_1_3541166_3540438 or NZ_CP035385_1_619858_621162 or NZ_CP035385_1_622568_623284.
- Phosphate + Deoxyuridine ⇌ Uracil + deoxyribose-1-phosphate in the cytosol. deoxyuridine:orthophosphate 2-deoxy-D-ribosyltransferase (EC 2.4.2.1), encoded by NZ_CP035385_1_3541166_3540438 or NZ_CP035385_1_619858_621162 or NZ_CP035385_1_622568_623284.
- Phosphate + Nebularine ⇌ Ribose 1-phosphate + Purine in the cytosol. purine-nucleoside:phosphate ribosyltransferase (EC 2.4.2.1), encoded by NZ_CP035385_1_3541166_3540438 or NZ_CP035385_1_622568_623284.
- Chorismate → Prephenate in the cytosol. Chorismate pyruvatemutase (EC 5.4.99.5), encoded by NZ_CP035385_1_3543881_3545035 or NZ_CP035385_1_3549852_3548734.
- Phosphate + N-Ribosylnicotinamide → H+ + Ribose 1-phosphate + Nicotinamide in the cytosol. N-Ribosylnicotinamide:orthophosphate ribosyltransferase (EC 2.4.2.1), encoded by NZ_CP035385_1_3541166_3540438 or NZ_CP035385_1_622568_623284.
- Phosphate + Nicotinate D-ribonucleoside → H+ + Ribose 1-phosphate + Niacin in the cytosol. Nicotinate D-ribonucleoside:orthophosphate ribosyltransferase (EC 2.4.2.1), encoded by NZ_CP035385_1_3541166_3540438 or NZ_CP035385_1_622568_623284.
- Phosphate + Xanthosine → Ribose 1-phosphate + XAN in the cytosol. Xanthosine:orthophosphate ribosyltransferase (EC 2.4.2.1), encoded by NZ_CP035385_1_3541166_3540438 or NZ_CP035385_1_622568_623284.

Genes: NZ_CP035385_1_3541166_3540438, NZ_CP035385_1_622568_623284, NZ_CP035385_1_3543881_3545035, NZ_CP035385_1_3549852_3548734, NZ_CP035385_1_619858_621162